Genome-scale model of Yarrowia lipolytica W29 (yhong075-sketch/iyali26_gem): Valine, leucine and isoleucine biosynthesis
Organism: Yarrowia lipolytica
24 reactions and 13 genes.

1. 2-aceto-2-hydroxybutanoate synthase, EC 2.2.1.6
   pyruvate + 2-oxobutanoate → (S)-2-acetyl-2-hydroxybutanoate + CO2  (mitochondria)
   Genes: YALI1_C00293g [YALI1C00293g] or (YALI1_C13355g [YALI1C13355g] and YALI1_C00293g [YALI1C00293g])

2. ketol-acid reductoisomerase (2-aceto-2-hydroxybutanoate), EC 1.1.1.86
   H+_p+1 + (S)-2-acetyl-2-hydroxybutanoate + NADPH → NADP(+)_C21H28N7O17P3 + (2R,3R)-2,3-dihydroxy-3-methylpentanoate  (mitochondria)
   Genes: YALI1_D03952g [YALI1D03952g]

3. dihydroxy-acid dehydratase (2,3-dihydroxy-3-methylpentanoate), EC 4.2.1.9
   (2R,3R)-2,3-dihydroxy-3-methylpentanoate → H2O + (S)-3-methyl-2-oxopentanoate + H+_p+1  (mitochondria)
   Genes: YALI1_C32276g [YALI1C32276g]

4. isoleucine transaminase, EC 2.6.1.42
   2-oxoglutarate + L-isoleucine ⇌ L-glutamate + (S)-3-methyl-2-oxopentanoate + H+_p+1  (mitochondria)
   Genes: COBRAProtein36 [YALI1D01431g]

5. leucine transaminase, EC 2.6.1.42, 2.6.1.1, 2.6.1.57, 2.6.1.67, 2.6.1.88, 2.6.1.6
   2-oxoglutarate + L-leucine ⇌ L-glutamate + 4-methyl-2-oxopentanoate  (mitochondria)
   Genes: COBRAProtein36 [YALI1D01431g]

6. valine transaminase, mitochondiral, EC 2.6.1.42, 2.6.1.6
   2-oxoglutarate + L-valine ⇌ L-glutamate + 3-methyl-2-oxobutanoate  (mitochondria)
   Genes: COBRAProtein36 [YALI1D01431g]

7. 2-isopropylmalate synthase, EC 2.3.3.13
   H2O + 3-methyl-2-oxobutanoate + acetyl-CoA → 2-isopropylmalate + CoA  (mitochondria)
   Genes: YALI1_B09592g [YALI1B09592g]

8. 2-oxo-4-methyl-3-carboxypentanoate decarboxylation, EC 1.1.1.85
   (2S)-2-isopropyl-3-oxosuccinate → CO2 + 4-methyl-2-oxopentanoate  (mitochondria)
   Genes: COBRAProtein36 [YALI1D01431g]

9. 3-isopropylmalate dehydratase, EC 4.2.1.33
   (2R,3S)-3-isopropylmalate ⇌ H2O + 2-isopropylmaleic acid + 2 H+_p+1  (cytoplasm)
   Genes: YALI1_B02345g [YALI1B02345g]

10. 2-isopropylmalate hydratase, EC 4.2.1.33
   H2O + 2-isopropylmaleic acid + 2 H+_p+1 ⇌ 2-isopropylmalate  (cytoplasm)
   Genes: YALI1_B02345g [YALI1B02345g]

11. 3-isopropylmalate dehydrogenase, EC 1.1.1.85
   (2R,3S)-3-isopropylmalate + NAD → (2S)-2-isopropyl-3-oxosuccinate + NADH  (cytoplasm)
   Genes: COBRAProtein47 [YALI1C00464g]

12. 2-oxo-4-methyl-3-carboxypentanoate decarboxylation, EC 1.1.1.85
   (2S)-2-isopropyl-3-oxosuccinate → 4-methyl-2-oxopentanoate + CO2  (cytoplasm)
   Genes: COBRAProtein36 [YALI1D01431g] Closed in the default model.

13. acetolactate synthase, EC 1.1.1.86, 2.2.1.6
   2 pyruvate → H+_p+1 + CO2 + 2-acetyllactic acid  (mitochondria)
   Genes: YALI1_C00293g [YALI1C00293g] or (YALI1_C13355g [YALI1C13355g] and YALI1_C00293g [YALI1C00293g])

14. dihydroxy-acid dehydratase (2,3-dihydroxy-3-methylbutanoate), EC 4.2.1.9
   (R)-2,3-dihydroxy-3-methylbutanoate → H2O + 3-methyl-2-oxobutanoate  (mitochondria)
   Genes: YALI1_C32276g [YALI1C32276g]

15. isoleucine transaminase, EC 2.6.1.42
   2-oxoglutarate + L-isoleucine → L-glutamate + (S)-3-methyl-2-oxopentanoate + H+_p+1  (cytoplasm)
   Genes: COBRAProtein36 [YALI1D01431g] Closed in the default model.

16. isoleucyl-tRNA synthetase, EC 6.1.1.5
   ATP + L-isoleucine + tRNA(Ile) → AMP + diphosphate + Ile-tRNA(Ile)  (cytoplasm)
   Genes: COBRAProtein454 [YALI1A00309g]

17. isoleucyl-tRNA synthetase, EC 6.1.1.5
   ATP + L-isoleucine + tRNA(Ile), mitchondrial → AMP + diphosphate + Ile-tRNA(Ile)  (mitochondria)
   Genes: YALI1_C15180g [YALI1C15180g]

18. leucine transaminase, EC 2.6.1.42, 2.6.1.1, 2.6.1.57, 2.6.1.67, 2.6.1.88, 2.6.1.6
   2-oxoglutarate + L-leucine → L-glutamate + 4-methyl-2-oxopentanoate  (cytoplasm)
   Genes: COBRAProtein36 [YALI1D01431g] Closed in the default model.

19. leucyl-tRNA synthetase, EC 6.1.1.4
   ATP + L-leucine + tRNA(Leu) → AMP + diphosphate + Leu-tRNA(Leu)  (cytoplasm)
   Genes: COBRAProtein475 [YALI1E29319g]

20. leucyl-tRNA synthetase, EC 6.1.1.4
   ATP + L-leucine + tRNA(Leu), mitchondrial → AMP + diphosphate + Leu-tRNA(Leu)  (mitochondria)
   Genes: YALI1_F03527g [YALI1F03527g]

21. valine transaminase, EC 2.6.1.42, 2.6.1.6
   2-oxoglutarate + L-valine → L-glutamate + 3-methyl-2-oxobutanoate  (cytoplasm)
   Genes: COBRAProtein36 [YALI1D01431g] Closed in the default model.

22. 2-isopropylmalate synthase, EC 2.3.3.13
   H2O + 3-methyl-2-oxobutanoate + acetyl-CoA → 2-isopropylmalate + CoA  (cytoplasm)
   Genes: YALI1_B09592g [YALI1B09592g]

23. valyl-tRNA synthetase, EC 6.1.1.9
   ATP + L-valine + tRNA(Val) → AMP + diphosphate + Val-tRNA(Val)  (cytoplasm)
   Genes: YALI1_F26873g [YALI1F26873g]

24. valyl-tRNA synthetase, EC 6.1.1.9
   ATP + L-valine + tRNA(Val), mitchondrial → AMP + diphosphate + Val-tRNA(Val)  (mitochondria)
   Genes: YALI1_F26873g [YALI1F26873g]

Genes: YALI1_C00293g, YALI1_C13355g, YALI1_B02345g, YALI1_B09592g, COBRAProtein36, COBRAProtein47, YALI1_C32276g, COBRAProtein454, YALI1_C15180g, YALI1_D03952g, COBRAProtein475, YALI1_F03527g, YALI1_F26873g